Fatty acid elongation in Anaeromyxobacter dehalogenans (strain 2CP-C)
Subsystem of Path2Models BMID000000141578, a genome-scale metabolic model of Anaeromyxobacter dehalogenans (strain 2CP-C). It holds 20 reactions and 17 genes.
The model assigns no subsystems; reactions are grouped by the KEGG pathway of their KEGG reaction, so a group may be only a fragment of its pathway. Arrows are two-way because the pipeline did not curate directions.

reaction | equation | compartment | EC | gene rule | PMID
MNXR343_i: butanoyl-CoA:acetyl-CoA C-butanoyltransferase | CoA + 3-oxohexanoyl-CoA <-> acetyl-CoA(4-) + butanoyl-CoA | intracellular | 2.3.1.155, 2.3.1.16, 2.3.1.9 | Adeh_0062 or Adeh_2365 or Adeh_0359 or Adeh_0407 | -
MNXR344_i: Hexanoyl-CoA:acetyl-CoA C-acyltransferase | CoA + 3-oxooctanoyl-CoA <-> acetyl-CoA(4-) + hexanoyl-CoA | intracellular | 2.3.1.155, 2.3.1.16, 2.3.1.9 | Adeh_0359 or Adeh_0407 | -
MNXR345_i: Octanoyl-CoA:acetyl-CoA C-acyltransferase | CoA + 3-oxodecanoyl-CoA <-> acetyl-CoA(4-) + octanoyl-CoA(4-) | intracellular | 2.3.1.155, 2.3.1.16, 2.3.1.9 | Adeh_0359 or Adeh_0407 | -
MNXR346_i: Decanoyl-CoA:acetyl-CoA C-acyltransferase | CoA + 3-oxolauroyl-CoA <-> acetyl-CoA(4-) + decanoyl-CoA | intracellular | 2.3.1.155, 2.3.1.16, 2.3.1.9 | Adeh_0359 or Adeh_0407 | -
MNXR347_i: Lauroyl-CoA:acetyl-CoA C-acyltransferase | CoA + 3-oxotetradecanoyl-CoA <-> acetyl-CoA(4-) + lauroyl-CoA(4-) | intracellular | 2.3.1.155, 2.3.1.16, 2.3.1.9 | Adeh_0359 or Adeh_0407 | -
MNXR348_i: myristoyl-CoA:acetylCoA C-myristoyltransferase | CoA + 3-oxopalmitoyl-CoA(4-) <-> acetyl-CoA(4-) + myristoyl-CoA(4-) | intracellular | 2.3.1.155, 2.3.1.16, 2.3.1.9 | Adeh_0359 or Adeh_0407 | -
MNXR11078_i: trans-Hex-2-enoyl-CoA reductase | H(+) + NADPH + trans-hex-2-enoyl-CoA <-> NADP(+) + hexanoyl-CoA | intracellular | 1.3.1.38, 1.3.1.8 | Adeh_0360 or Adeh_1665 | -
MNXR2901_i: (S)-hydroxyhexanoyl-CoA:NAD+ oxidoreductase | H(+) + NADH(2-) + 3-oxohexanoyl-CoA <-> (S)-3-hydroxyhexanoyl-CoA + NAD(+) | intracellular | 1.1.1.211, 1.1.1.35 | Adeh_0358 or Adeh_0408 | -
MNXR1866_i: (S)-Hydroxyhexanoyl-CoA hydro-lyase | H2O + trans-hex-2-enoyl-CoA <-> (S)-3-hydroxyhexanoyl-CoA | intracellular | 4.2.1.-, 4.2.1.17, 4.2.1.74 | Adeh_0408 | -
MNXR2902_i: (S)-hydroxyoctanoyl-CoA:NAD+ oxidoreductase | H(+) + NADH(2-) + 3-oxooctanoyl-CoA <-> (S)-3-hydroxyoctanoyl-CoA + NAD(+) | intracellular | 1.1.1.211, 1.1.1.35 | Adeh_0358 or Adeh_0408 | -
MNXR1867_i: (S)-Hydroxyoctanoyl-CoA hydro-lyase | H2O + trans-oct-2-enoyl-CoA <-> (S)-3-hydroxyoctanoyl-CoA | intracellular | 4.2.1.17, 4.2.1.74 | Adeh_0408 | -
MNXR2903_i: (S)-hydroxydecanoyl-CoA:NAD+ oxidoreductase | H(+) + NADH(2-) + 3-oxodecanoyl-CoA <-> (S)-3-hydroxydecanoyl-CoA + NAD(+) | intracellular | 1.1.1.211, 1.1.1.35 | Adeh_0358 or Adeh_0408 | -
MNXR1868_i: (S)-Hydroxydecanoyl-CoA hydro-lyase | H2O + trans-dec-2-enoyl-CoA <-> (S)-3-hydroxydecanoyl-CoA | intracellular | 4.2.1.17, 4.2.1.74 | Adeh_0408 or MetaCyc_GI2Z_3797_MONOMER or MetaCyc_GI2Z_1669_MONOMER or MetaCyc_GI2Z_1690_MONOMER or MetaCyc_GI2Z_1881_MONOMER | -
MNXR2904_i: (S)-3-hydroxydodecanoyl-CoA:NAD+ oxidoreductase | H(+) + NADH(2-) + 3-oxolauroyl-CoA <-> (S)-3-hydroxylauroyl-CoA + NAD(+) | intracellular | 1.1.1.211, 1.1.1.35 | Adeh_0358 or Adeh_0408 | -
MNXR1869_i: (S)-3-Hydroxydodecanoyl-CoA hydro-lyase | H2O + trans-dodec-2-enoyl-CoA(4-) <-> (S)-3-hydroxylauroyl-CoA | intracellular | 4.2.1.17, 4.2.1.74 | Adeh_0408 | -
MNXR2905_i: (S)-3-Hydroxytetradecanoyl-CoA:NAD+ oxidoreductase | H(+) + NADH(2-) + 3-oxotetradecanoyl-CoA <-> (S)-3-hydroxytetradecanoyl-CoA + NAD(+) | intracellular | 1.1.1.211, 1.1.1.35 | Adeh_0358 or Adeh_0408 | -
MNXR1870_i: (S)-3-Hydroxytetradecanoyl-CoA hydro-lyase | H2O + trans-tetradec-2-enoyl-CoA <-> (S)-3-hydroxytetradecanoyl-CoA | intracellular | 4.2.1.17, 4.2.1.74 | Adeh_0408 | -
MNXR2906_i: (S)-3-Hydroxyhexadecanoyl-CoA:NAD+ oxidoreductase | H(+) + NADH(2-) + 3-oxopalmitoyl-CoA(4-) <-> NAD(+) + (S)-3-hydroxypalmitoyl-CoA | intracellular | 1.1.1.211, 1.1.1.35 | Adeh_0358 or Adeh_0408 | -
MNXR1871_i: (S)-3-Hydroxyhexadecanoyl-CoA hydro-lyase | H2O + (E)-hexadec-2-enoyl-CoA <-> (S)-3-hydroxypalmitoyl-CoA | intracellular | 4.2.1.17, 4.2.1.74 | Adeh_0408 | -
MNXR1988_i: Palmitoyl-CoA hydrolase | H2O + palmitoyl-CoA <-> H(+) + palmitate + CoA | intracellular | 3.1.2.2, 3.1.2.22 | Adeh_0925 or Adeh_1165 or Adeh_2345 or Adeh_2359 or Adeh_2886 | -

Genes: Adeh_0062, Adeh_2365, Adeh_0359, Adeh_0407, Adeh_0358, Adeh_0408, MetaCyc_GI2Z_3797_MONOMER, MetaCyc_GI2Z_1669_MONOMER, MetaCyc_GI2Z_1690_MONOMER, MetaCyc_GI2Z_1881_MONOMER, Adeh_0360, Adeh_1665, Adeh_0925, Adeh_1165, Adeh_2345, Adeh_2359, Adeh_2886